Pathway: Propanoate metabolism - Wolbachia endosymbiont of Oryzaephilus surinamensis
KEGG pathway ssiv00640
Organism: Wolbachia endosymbiont of Oryzaephilus surinamensis (Prokaryotes > Bacteria > Alphaproteobacteria > Wolbachia)
Genes are placed on KEGG's reference pathway by orthology. The organism may not use every step.
Class: Metabolism > Carbohydrate metabolism

## Reactions
Propanoyl-CoA => (S)-Methylmalonyl-CoA. ATP + Propanoyl-CoA + HCO3- <=> ADP + Orthophosphate + (S)-Methylmalonyl-CoA (R01859, EC 6.4.1.3). Catalysed by propionyl-CoA carboxylase alpha subunit: MJ631_06510; propionyl-CoA carboxylase beta subunit: MJ631_05575.
Enzyme N6-(dihydrolipoyl)lysine => Enzyme N6-(lipoyl)lysine. Enzyme N6-(dihydrolipoyl)lysine + NAD+ <=> Enzyme N6-(lipoyl)lysine + NADH + H+ (R07618, EC 1.8.1.4). Catalysed by dihydrolipoyl dehydrogenase: lpdA (MJ631_05530), lpdA (MJ631_02145).
Malonyl-CoA => Acetyl-CoA. Malonyl-CoA <=> Acetyl-CoA + CO2 (R00233, EC 4.1.1.9). Catalysed by malonyl-CoA decarboxylase: MJ631_00310.
Succinate <=> Succinyl-CoA. ATP + Succinate + CoA <=> ADP + Orthophosphate + Succinyl-CoA (R00405, EC 6.2.1.5). Catalysed by succinyl-CoA synthetase alpha subunit: sucD (MJ631_05805); succinyl-CoA synthetase beta subunit: sucC (MJ631_05810).
